Pathway: Glycerolipid metabolism - Enterobacter hormaechei subsp. xiangfangensis 34399
KEGG pathway eclx00561
Organism: Enterobacter hormaechei subsp. xiangfangensis 34399 (Prokaryotes > Bacteria > Enterobacteria > Enterobacter)
The steps and any description are KEGG's general ones. This genome's genes are matched to them by orthology.
Class: Metabolism > Lipid metabolism

Reactions:
  sn-Glycerol 3-phosphate => 1-Acyl-sn-glycerol 3-phosphate. sn-Glycerol 3-phosphate + Acyl-CoA <=> 1-Acyl-sn-glycerol 3-phosphate + CoA (R00851, EC 2.3.1.15). Catalysed by glycerol-3-phosphate O-acyltransferase: LI66_01520.
  1-Acyl-sn-glycerol 3-phosphate => Phosphatidate. Phosphatidate + CoA <=> 1-Acyl-sn-glycerol 3-phosphate + Acyl-CoA (R02241, EC 2.3.1.51). Catalysed by 1-acyl-sn-glycerol-3-phosphate acyltransferase: LI66_19205.
  Glycerol => sn-Glycerol 3-phosphate. ATP + Glycerol <=> ADP + sn-Glycerol 3-phosphate (R00847, EC 2.7.1.30). Catalysed by glycerol kinase: glpK (LI66_22265).
  Acyl phosphate + sn-Glycerol 3-phosphate => 1-Acyl-sn-glycerol 3-phosphate. Acyl phosphate + sn-Glycerol 3-phosphate <=> 1-Acyl-sn-glycerol 3-phosphate + Orthophosphate (R12241, EC 2.3.1.275). Catalysed by acyl phosphate:glycerol-3-phosphate acyltransferase: LI66_19385.
  1,2-Diacyl-sn-glycerol => Phosphatidate. ATP + 1,2-Diacyl-sn-glycerol <=> ADP + Phosphatidate (R02240, EC 2.7.1.107). Catalysed by diacylglycerol kinase (ATP): LI66_01525.
  Digalactosyl-diacylglycerol => 1,2-Diacyl-3-beta-D-galactosyl-sn-glycerol. Digalactosyl-diacylglycerol + H2O <=> 1,2-Diacyl-3-beta-D-galactosyl-sn-glycerol + D-Galactose (R04470, EC 3.2.1.22). Catalysed by alpha-galactosidase: LI66_22415.
  Glycerol <=> Glycerone. Glycerol + NAD+ <=> Glycerone + NADH + H+ (R01034, EC 1.1.1.6). Catalysed by glycerol dehydrogenase: gldA (LI66_22180).
  Glycerone => Glycerone phosphate. ATP + Glycerone <=> ADP + Glycerone phosphate (R01011, EC 2.7.1.29). Catalysed by glycerone kinase: LI66_20150.
  D-Glyceraldehyde <=> D-Glycerate. D-Glyceraldehyde + NAD+ + H2O <=> D-Glycerate + NADH + H+ (R01752, EC 1.2.1.3). Catalysed by aldehyde dehydrogenase (NAD+): LI66_02935.
  D-Glycerate => 2-Phospho-D-glycerate. D-Glycerate + ATP <=> 2-Phospho-D-glycerate + ADP (R08572, EC 2.7.1.165). Catalysed by glycerate 2-kinase: LI66_17965, LI66_19710.
  Acyl-[acyl-carrier protein] => Acyl phosphate. Acyl-[acyl-carrier protein] + Orthophosphate <=> Acyl phosphate + Acyl-carrier protein (R12240, EC 2.3.1.274). Catalysed by phosphate acyltransferase: LI66_08265.
